Pathway: Aminobenzoate degradation - Vibrio sp. STUT-A11
KEGG pathway vib00627
Organism: Vibrio sp. STUT-A11 (Prokaryotes > Bacteria > other Gammaproteobacteria > Vibrio)
Genes are placed on KEGG's reference pathway by orthology. The organism may not use every step.
Only part of this genome's gene assignments is listed here.
Class: Metabolism > Xenobiotics biodegradation and metabolism

[Reactions]
  Benzoyl phosphate => Benzoate. Benzoyl phosphate + H2O <=> Benzoate + Orthophosphate (R01421, EC 3.6.1.7). Catalysed by acylphosphatase: acyP (VspSTUT11_16200).
  3,4-Dihydroxybenzoate => 4-Carboxy-2-hydroxymuconate semialdehyde. 3,4-Dihydroxybenzoate + Oxygen <=> 4-Carboxy-2-hydroxymuconate semialdehyde (R01632, EC 1.13.11.8). Catalysed by protocatechuate 4,5-dioxygenase, alpha chain: VspSTUT11_39060; protocatechuate 4,5-dioxygenase, beta chain: pcaH (VspSTUT11_39070).
  Phenol => 4-Hydroxybenzoate. 4-Hydroxybenzoate <=> Phenol + CO2 (R01238, EC 4.1.1.61). Catalysed by flavin prenyltransferase: ubiX (VspSTUT11_26500).
  Benzamide => Benzoate. Benzamide + H2O <=> Benzoate + Ammonia (R05590, EC 3.5.1.4). Catalysed by amidase: VspSTUT11_14620.
  3-O-Methylgallate => 2-Pyrone-4,6-dicarboxylate. 3-O-Methylgallate + Oxygen <=> 2-Pyrone-4,6-dicarboxylate + Methanol (R04280, EC 1.13.11.8). Catalysed by protocatechuate 4,5-dioxygenase, alpha chain: VspSTUT11_39060; protocatechuate 4,5-dioxygenase, beta chain: pcaH.
  Gallate => (1E)-4-Oxobut-1-ene-1,2,4-tricarboxylate. Gallate + Oxygen <=> (1E)-4-Oxobut-1-ene-1,2,4-tricarboxylate (R09565, EC 1.13.11.8). Catalysed by protocatechuate 4,5-dioxygenase, alpha chain: VspSTUT11_39060; protocatechuate 4,5-dioxygenase, beta chain: pcaH.
  3-O-Methylgallate => 4-Carboxy-2-hydroxy-6-methoxy-6-oxohexa-2,4-dienoate. 3-O-Methylgallate + Oxygen <=> 4-Carboxy-2-hydroxy-6-methoxy-6-oxohexa-2,4-dienoate (R09272, EC 1.13.11.8). Catalysed by protocatechuate 4,5-dioxygenase, alpha chain: VspSTUT11_39060; protocatechuate 4,5-dioxygenase, beta chain: pcaH.
  2-Hydroxy-2-hydropyrone-4,6-dicarboxylate + NAD+ <=> 2-Pyrone-4,6-dicarboxylate + NADH + H+ (R04278, EC 1.1.1.312). Catalysed by 2-hydroxy-4-carboxymuconate semialdehyde hemiacetal dehydrogenase: VspSTUT11_38990.
  2-Hydroxy-2-hydropyrone-4,6-dicarboxylate + NADP+ <=> 2-Pyrone-4,6-dicarboxylate + NADPH + H+ (R04279, EC 1.1.1.312). Catalysed by 2-hydroxy-4-carboxymuconate semialdehyde hemiacetal dehydrogenase: VspSTUT11_38990.
